Cardiolipin Biosynthesis CL(15:1(9Z)/16:1(11Z)/15:1(9Z)/16:1(11Z)) (SMP0011483, PW012341)

Organism: Saccharomyces cerevisiae
Category: Metabolic

Summary
The biosynthesis of cardiolipin (CL) begins in the endoplasmic reticulum. Glycerone phosphate interacts with an NADPH resulting in the release of NADP and glycerol 3-phosphate. Glycerol 3-phosphate reacts with glycerol-3-phosphate O-acyltransferase resulting in the release of 1-acyl-sn-glycerol 3-phosphate (lysophosphatidic acid or LysoPA). The resulting compound reacts with an acyl-CoA via lysophosphatidate acyltransferase, resulting in the release of a phosphatidic acid (PA or 1,2-diacyl-sn-glycerol 3-phosphate). Phosphatidic acid is transported to the mitochondrial outer membrane. Once in, it gets transported into the mitochondrial inner membrane. The phosphatidic acid reacts with cytidine triphosphate through a phosphatidate cytidyltransferase resulting in the release of a CDP-diacylglycerol (CDP-DG). The resulting compound reacts with a glycerol 3-phosphate through a CDP-diacylglycerol-glycerol-3-phosphate 3-phosphatidyltransferase resulting in the release of cytidine monophosphate and phosphatidylglycerophosphate (PGP). PGP reacts with phosphatidylglycerophosphatase GEP4 resulting in the release of phosphatidylglycerol (PG). PG reacts with a CDP-DG through a cardiolipin synthase resulting in the release of CL and cytidine monophosphate. Cardiolipin remodelling begins with the removal of an acyl chain to form 1-monolysocardiolipin (1-MLCL) via the lipase Cld1p. This is followed by the enzyme Taz1p transferring an acyl chain from a phospholipid (e.g. phosphatidylcholine) to reform cardiolipin.

Reactions
1. Hydrogen Ion + Glycerone phosphate + NADPH => NADP + Glycerol 3-phosphate
2. (2E)-Hexadecenoyl-CoA + Glycerol 3-phosphate => Coenzyme A + 1-palmitoylglycerol 3-phosphate; catalysed by Glycerol-3-phosphate O-acyltransferase (GPT2, SCT1)
3. Palmityl-CoA + 1-palmitoylglycerol 3-phosphate => Coenzyme A + PA(15:1(9Z)/16:1(11Z)); catalysed by oleoyl-CoA: lysophosphatidate acyltransferase (LOA1, ALE1, TGL4, SLC1, TGL5)
4. Transport: PA(15:1(9Z)/16:1(11Z)) [Mitochondrial Outer Membrane] => PA(15:1(9Z)/16:1(11Z)) [Inner Membrane]; transporter: Ups1/Mdm35p heterodimer (UPS1, MDM35)
5. Transport: PA(15:1(9Z)/16:1(11Z)) [Endoplasmic Reticulum] => PA(15:1(9Z)/16:1(11Z)) [Mitochondrial Outer Membrane]; transporter: ERMES COMPLEX (MMM1, MDM12, MDM10, MDM34)
6. PA(15:1(9Z)/16:1(11Z)) + Cytidine triphosphate + Hydrogen Ion => Pyrophosphate + CDP-DG(15:1(9Z)/16:1(11Z)); catalysed by Phosphatidate cytidylyltransferase (CDS1, TAM41); EC 2.7.7.41
7. Glycerol 3-phosphate + CDP-DG(15:1(9Z)/16:1(11Z)) => Cytidine monophosphate + PGP(15:1(9Z)/16:1(11Z)) + Hydrogen Ion; catalysed by CDP-diacylglycerol--glycerol-3-phosphate 3-phosphatidyltransferase (PGS1); EC 2.7.8.5
8. PGP(15:1(9Z)/16:1(11Z)) + Water => PG(15:1(9Z)/16:1(11Z)) + Phosphate; catalysed by Phosphatidylglycerophosphatase GEP4, mitochondrial (GEP4); EC 3.1.3.27
9. PG(15:1(9Z)/16:1(11Z)) + CDP-DG(15:1(9Z)/16:1(11Z)) => Cytidine monophosphate + Hydrogen Ion + CL(15:1(9Z)/16:1(11Z)/15:1(9Z)/16:1(11Z)); catalysed by Cardiolipin synthase (CMP-forming) (CRD1); EC 2.7.8.41
10. CL(15:1(9Z)/16:1(11Z)/15:1(9Z)/16:1(11Z)) => CL(15:1(9Z)/16:1(11Z)/15:1(9Z)/16:1(11Z)) (the change is not specified)
11. CL(15:1(9Z)/16:1(11Z)/15:1(9Z)/16:1(11Z)) => 1-MLCL(0:0/16:0/16:0/16:0); catalysed by lipase Cldp1 (CENPK1137D_3078)
12. 1-MLCL(0:0/16:0/16:0/16:0) => 2-MLCL(16:0/16:0/16:0/0:0)
13. 2-MLCL(16:0/16:0/16:0/0:0) => 2-MLCL(16:0/16:0/16:0/0:0) (the change is not specified)
14. 2-MLCL(16:0/16:0/16:0/0:0) => CL(15:1(9Z)/16:1(11Z)/15:1(9Z)/16:1(11Z)); catalysed by transacylase Taz1p (CENPK1137D_1833)

Proteins
Glycerol-3-phosphate O-acyltransferase 2 (GPT2, P36148); Glycerol-3-phosphate O-acyltransferase 1 (SCT1, P32784); acyl-CoA:lyso-phospholipid acyltransferase (ALE1, Q08548); Probable 1-acyl-sn-glycerol-3-phosphate acyltransferase (SLC1, P33333); Lipase 4 (TGL4, P36165); Lysophosphatidic acid:oleoyl-CoA acyltransferase 1 (LOA1, Q06508); Lipase 5 (TGL5, Q12043); CDP-diacylglycerol--glycerol-3-phosphate 3-phosphatidyltransferase (PGS1, P25578); Phosphatidate cytidylyltransferase, mitochondrial (TAM41, P53230); Phosphatidylglycerophosphatase GEP4, mitochondrial (GEP4, P38812); Protein UPS1, mitochondrial (UPS1, Q05776); Mitochondrial distribution and morphology protein 34 (MDM34, P53083); Phosphatidate cytidylyltransferase (CDS1, P38221); Mitochondrial distribution and morphology protein 35 (MDM35, O60200); Maintenance of mitochondrial morphology protein 1 (MMM1, P41800); Mitochondrial distribution and morphology protein 10 (MDM10, P18409); Mitochondrial distribution and morphology protein 12 (MDM12, Q92328); Cardiolipin synthase (CMP-forming) (CRD1, Q07560); lipase Cldp1 (CENPK1137D_3078, N1P9W4); transacylase Taz1p (CENPK1137D_1833, N1NWI7)

Metabolites
(2E)-Hexadecenoyl-CoA; 1-MLCL(0:0/16:0/16:0/16:0); 1-palmitoylglycerol 3-phosphate; 2-MLCL(16:0/16:0/16:0/0:0); CDP-DG(15:1(9Z)/16:1(11Z)); CL(15:1(9Z)/16:1(11Z)/15:1(9Z)/16:1(11Z)); Coenzyme A; Cytidine monophosphate; Cytidine triphosphate; Glycerol 3-phosphate; Glycerone phosphate; Hydrogen Ion; NADP; NADPH; PA(15:1(9Z)/16:1(11Z)); PG(15:1(9Z)/16:1(11Z)); PGP(15:1(9Z)/16:1(11Z)); Palmityl-CoA; Phosphate; Pyrophosphate; Water